One subsystem of Path2Models BMID000000142749, a genome-scale metabolic model of Aciduliprofundum sp. (strain MAR08-339): 2 reactions and 2 genes.
The model assigns no subsystems; reactions are grouped by the KEGG pathway of their KEGG reaction, so a group may be only a fragment of its pathway. Arrows are two-way because the pipeline did not curate directions.

- acetate + L-cysteine zwitterion <-> O-acetyl-L-serine zwitterion + hydrogen sulfide in the intracellular. O3-acetyl-L-serine:hydrogen-sulfide 2-amino-2-carboxyethyltransferase (EC 2.5.1.47, 2.5.1.49, 2.5.1.65, 4.2.99.8), encoded by ACIM339_RS06360.
- H(+) + thioredoxin disulfide + adenosine 3',5'-bisphosphate + HSO(3)(-) <-> thioredoxin + 3'-phosphoadenosine-5'-phosphosulfate in the intracellular. adenosine 3',5'-bisphosphate,sulfite:oxidized-thioredoxin oxidoreductase (3'-phosphoadenosine-5'-phosphosulfate -forming) (EC 1.8.4.8), encoded by ACIM339_RS07460.

Subsystem: Sulfur metabolism